MegaModel for ASV00336;seqs=68229;samples=314 from 1 members (ModelSEED/MicrobiomeNotebooks): Tyrosine, Tryptophan, and Phenylalanine Metabolism
Organism: Blautia hydrogenotrophica DSM 10507
18 reactions and 34 genes.
The model file names no subsystems; reactions are grouped by the subsystem or pathway that their identifiers have in BiGG, VMH, KEGG or MetaCyc, so a group may be only a fragment of its pathway.

1. 3-deoxy-D-arabino-heptulosonate 7-phosphate synthetase (DDPA), EC 4.1.2.15
   D-Erythrose 4-phosphate + Water + Phosphoenolpyruvate -> 2-Dehydro-3-deoxy-D-arabino-heptonate 7-phosphate + hydrogenphosphate  (cytosol)
   Genes: 476272.5.peg.1737 and 476272.5.peg.1746
   MetaNetX MNXR1486

2. 3-dehydroquinate synthase (DHQS), EC 4.2.3.4
   2-Dehydro-3-deoxy-D-arabino-heptonate 7-phosphate -> 3-Dehydroquinate + hydrogenphosphate  (cytosol)
   Genes: 476272.5.peg.1748
   MetaNetX MNXR1594

3. 3-dehydroquinate dehydratase, irreversible (DHQTi), EC 4.2.1.10
   3-Dehydroquinate -> 3-Dehydroshikimate + Water  (cytosol)
   Genes: 476272.5.peg.2471
   MetaNetX MNXR55233

4. shikimate dehydrogenase (SHK3Dr), EC 1.1.1.25
   3-Dehydroshikimate + proton + Nicotinamide adenine dinucleotide phosphate - reduced <-> Shikimate + Nicotinamide adenine dinucleotide phosphate  (cytosol)
   Genes: 476272.5.peg.1752
   MetaNetX MNXR55917

5. shikimate kinase (SHKK), EC 2.7.1.71
   ATP + Shikimate -> ADP + proton + Shikimate 5-phosphate  (cytosol)
   Genes: 476272.5.1752_1.peg or 476272.5.3167_1.peg or 476272.5.677_1.peg
   MetaNetX MNXR4842

6. 3-phosphoshikimate 1-carboxyvinyltransferase (PSCVT), EC 2.5.1.19
   Shikimate 5-phosphate + Phosphoenolpyruvate <-> 5-O-(1-Carboxyvinyl)-3-phosphoshikimate + hydrogenphosphate  (cytosol)
   Genes: 476272.5.1749_6.peg
   MetaNetX MNXR4464

7. chorismate synthase (CHORS), EC 4.2.3.5
   5-O-(1-Carboxyvinyl)-3-phosphoshikimate -> chorismate + hydrogenphosphate  (cytosol)
   Genes: 476272.5.1750_9.peg
   MetaNetX MNXR1160

8. anthranilate synthase (ANS), EC 4.1.3.27
   chorismate + L-glutamine -> anthranilate + L-glutamate + proton + Pyruvate  (cytosol)
   Genes: 476272.5.2632_1.peg or 476272.5.2633_2.peg
   MetaNetX MNXR32743

9. anthranilate phosphoribosyltransferase (ANPRT), EC 2.4.2.18
   anthranilate + 5-Phospho-alpha-D-ribose 1-diphosphate -> N-(5-Phospho-D-ribosyl)anthranilate + Diphosphate  (cytosol)
   Genes: 476272.5.2634_5.peg
   MetaNetX MNXR68365

10. Phenylalanine Transaminase (PHETA1), EC 2.6.1.1, 2.6.1.42, 2.6.1.5, 2.6.1.57, 2.6.1.58, 2.6.1.9
   2-Oxoglutarate + L-phenylalanine <-> keto-phenylpyruvate + L-glutamate  (cytosol)
   Genes: 476272.5.1072_21.peg or 476272.5.1332_21.peg or 476272.5.1445_16_21.peg or 476272.5.1445_16_21.peg or 476272.5.1754_21.peg or 476272.5.1822_21.peg or 476272.5.1919_21.peg or 476272.5.2176_21.peg or 476272.5.2996_17_20.peg or 476272.5.2996_17_20.peg or 476272.5.3068_20.peg or 476272.5.336_21.peg or 476272.5.473_21.peg or 476272.5.673_21.peg or 476272.5.873_21.peg or 476272.5.894_20.peg
   Rhea 25155; KEGG R00694; MetaNetX MNXR102631

11. Tyrosine Transaminase (TYRTA), EC 2.6.1.1, 2.6.1.5, 2.6.1.57, 2.6.1.9
   2-Oxoglutarate + L-tyrosine <-> 3-(4-hydroxyphenyl)pyruvate + L-glutamate  (cytosol)
   Genes: 476272.5.1072_21.peg or 476272.5.1332_21.peg or 476272.5.1445_16_21.peg or 476272.5.1445_16_21.peg or 476272.5.1754_21.peg or 476272.5.1822_21.peg or 476272.5.1919_21.peg or 476272.5.2176_21.peg or 476272.5.2996_17_20.peg or 476272.5.2996_17_20.peg or 476272.5.3068_20.peg or 476272.5.336_21.peg or 476272.5.473_21.peg or 476272.5.673_21.peg or 476272.5.873_21.peg or 476272.5.894_20.peg
   KEGG R00734; MetaNetX MNXR105000

12. chorismate mutase (CHORM), EC 5.4.99.5
   chorismate -> Prephenate  (cytosol)
   Genes: 476272.5.1751_10_13.peg
   MetaNetX MNXR1159

13. prephenate dehydrogenase (PPND), EC 1.3.1.12
   Nicotinamide adenine dinucleotide + Prephenate -> 3-(4-hydroxyphenyl)pyruvate + Carbon dioxide + Nicotinamide adenine dinucleotide - reduced  (cytosol)
   Genes: 476272.5.1500_15.peg
   MetaNetX MNXR4402

14. prephenate dehydratase (PPNDH), EC 4.2.1.51
   proton + Prephenate -> Carbon dioxide + Water + keto-phenylpyruvate  (cytosol)
   Genes: 476272.5.1751_10_13.peg
   MetaNetX MNXR4404

15. indole-3-glycerol-phosphate synthase (IGPS), EC 4.1.1.48
   1-(2-Carboxyphenylamino)-1-deoxy-D-ribulose 5-phosphate + proton -> C-(3-Indolyl)-glycerol 3-phosphate + Carbon dioxide + Water  (cytosol)
   Genes: 476272.5.2635_9.peg
   MetaNetX MNXR3091

16. tryptophan synthase (indoleglycerol phosphate) (TRPS1), EC 4.2.1.20
   C-(3-Indolyl)-glycerol 3-phosphate + L-serine -> L-tryptophan + Glyceraldehyde 3-phosphate + Water  (cytosol)
   Genes: 476272.5.2637_11.peg or 476272.5.2638_10.peg
   MetaNetX MNXR7565

17. tryptophan synthase (indoleglycerol phosphate) (TRPS3), EC 4.1.2.8, 4.2.1.20
   C-(3-Indolyl)-glycerol 3-phosphate -> Glyceraldehyde 3-phosphate + Indole  (cytosol)
   Genes: 476272.5.peg.2637 and 476272.5.peg.2638

18. tryptophan synthase (indole) (TRPS2), EC 4.2.1.122, 4.2.1.20
   Indole + L-serine -> Water + L-tryptophan  (cytosol)
   Genes: 476272.5.peg.2637 and 476272.5.peg.2638

Genes: 476272.5.2634_5.peg, 476272.5.2632_1.peg, 476272.5.2633_2.peg, 476272.5.1751_10_13.peg, 476272.5.1750_9.peg, 476272.5.peg.1737, 476272.5.peg.1746, 476272.5.peg.1748, 476272.5.peg.2471, 476272.5.2635_9.peg, 476272.5.1072_21.peg, 476272.5.1332_21.peg, 476272.5.1445_16_21.peg, 476272.5.1754_21.peg, 476272.5.1822_21.peg, 476272.5.1919_21.peg, 476272.5.2176_21.peg, 476272.5.2996_17_20.peg, 476272.5.3068_20.peg, 476272.5.336_21.peg, 476272.5.473_21.peg, 476272.5.673_21.peg, 476272.5.873_21.peg, 476272.5.894_20.peg, 476272.5.1500_15.peg, 476272.5.1749_6.peg, 476272.5.peg.1752, 476272.5.1752_1.peg, 476272.5.3167_1.peg, 476272.5.677_1.peg, 476272.5.2637_11.peg, 476272.5.2638_10.peg, 476272.5.peg.2637, 476272.5.peg.2638